One subsystem of 124 (SBRG/bigg_models), a genome-scale metabolic model of an organism or community that the file does not name: 246 reactions and 24 genes (part 2 of 2).

reaction | equation | compartment | EC | gene rule | PMID
2-acyl-glycerophospho-glycerol acyltransferase (n-C18:1) | 2-Acyl-sn-glycero-3-phosphoglycerol (n-C18:1) + ATP + octadecenoate (n-C18:1) → Diphosphate + AMP + Phosphatidylglycerol (dioctadec-11-enoyl, n-C18:1) | cytosol | - | ECABU_c31330 | -
Aldose reductase (acetol) | Acetol + H+ + NADH → (R)-Propane-1,2-diol + NAD+ | cytosol | - | ECABU_c44570 | -
Glycerophosphodiester phosphodiesterase (Glycerophosphocholine) | sn-Glycero-3-phosphocholine + H2O → Glycerol 3-phosphate + Choline + H+ | cytosol | 3.1.4.2, 3.1.4.46 | ECABU_c38790 | -
Glycerophosphodiester phosphodiesterase (Glycerophosphocholine) | H2O + sn-Glycero-3-phosphocholine → Glycerol 3-phosphate + Choline + H+ | periplasm | 3.1.4.2, 3.1.4.46 | ECABU_c25730 | -
Glycerophosphodiester phosphodiesterase (Glycerophosphoserine) | Glycerophosphoserine + H2O → H+ + L-Serine + Glycerol 3-phosphate | cytosol | 3.1.4.46 | ECABU_c38790 | -
Glycerophosphodiester phosphodiesterase (Glycerophosphoserine) | Glycerophosphoserine + H2O → L-Serine + H+ + Glycerol 3-phosphate | periplasm | 3.1.4.46 | ECABU_c25730 | -
Glycerophosphodiester phosphodiesterase (Glycerophosphoinositol) | H2O + sn-Glycero-3-phospho-1-inositol → Glycerol 3-phosphate + myo-Inositol + H+ | cytosol | 3.1.4.44 | ECABU_c38790 | -
Glycerophosphodiester phosphodiesterase (Glycerophosphoinositol) | H2O + sn-Glycero-3-phospho-1-inositol → myo-Inositol + Glycerol 3-phosphate + H+ | periplasm | 3.1.4.44 | ECABU_c25730 | -
Lysophospholipase L2 (2-acylglycerophosphotidate, n-C12:0) | H2O + 2-dodecanoyl-sn-glycerol 3-phosphate → 2 H+ + Glycerol 3-phosphate + Dodecanoate (n-C12:0) | cytosol | 3.1.1.5 | ECABU_c43070 | -
Lysophospholipase L2 (2-acylglycerophosphotidate, n-C14:0) | H2O + 2-tetradecanoyl-sn-glycerol 3-phosphate → Glycerol 3-phosphate + tetradecanoate (n-C14:0) + 2 H+ | cytosol | 3.1.1.5 | ECABU_c43070 | -
Lysophospholipase L2 (2-acylglycerophosphotidate, n-C14:1) | H2O + 2-tetradec-7-enoyl-sn-glycerol 3-phosphate → 2 H+ + tetradecenoate (n-C14:1) + Glycerol 3-phosphate | cytosol | 3.1.1.5 | ECABU_c43070 | -
Lysophospholipase L2 (2-acylglycerophosphotidate, n-C16:0) | H2O + 2-hexadecanoyl-sn-glycerol 3-phosphate → Hexadecanoate (n-C16:0) + 2 H+ + Glycerol 3-phosphate | cytosol | 3.1.1.5 | ECABU_c43070 | -
Lysophospholipase L2 (2-acylglycerophosphotidate, n-C16:1) | H2O + 2-hexadec-9-enoyl-sn-glycerol 3-phosphate → 2 H+ + Hexadecenoate (n-C16:1) + Glycerol 3-phosphate | cytosol | - | ECABU_c43070 | -
Lysophospholipase L2 (2-acylglycerophosphotidate, n-C18:0) | 2-octadecanoyl-sn-glycerol 3-phosphate + H2O → 2 H+ + Glycerol 3-phosphate + octadecanoate (n-C18:0) | cytosol | 3.1.1.5 | ECABU_c43070 | -
Lysophospholipase L2 (2-acylglycerophosphotidate, n-C18:1) | 2-octadec-11-enoyl-sn-glycerol 3-phosphate + H2O → Glycerol 3-phosphate + octadecenoate (n-C18:1) + 2 H+ | cytosol | - | ECABU_c43070 | -
Lysophospholipase L2 (2-acylglycerophosphoethanolamine, n-C12:0) | H2O + 2-Acyl-sn-glycero-3-phosphoethanolamine (n-C12:0) → H+ + sn-Glycero-3-phosphoethanolamine + Dodecanoate (n-C12:0) | cytosol | - | ECABU_c43070 | -
Lysophospholipase L2 (2-acylglycerophosphoethanolamine, n-C14:0) | H2O + 2-Acyl-sn-glycero-3-phosphoethanolamine (n-C14:0) → tetradecanoate (n-C14:0) + sn-Glycero-3-phosphoethanolamine + H+ | cytosol | - | ECABU_c43070 | -
Lysophospholipase L2 (2-acylglycerophosphoethanolamine, n-C14:1) | 2-Acyl-sn-glycero-3-phosphoethanolamine (n-C14:1) + H2O → H+ + sn-Glycero-3-phosphoethanolamine + tetradecenoate (n-C14:1) | cytosol | - | ECABU_c43070 | -
Lysophospholipase L2 (2-acylglycerophosphoethanolamine, n-C16:0) | 2-Acyl-sn-glycero-3-phosphoethanolamine (n-C16:0) + H2O → Hexadecanoate (n-C16:0) + sn-Glycero-3-phosphoethanolamine + H+ | cytosol | 3.1.1.5 | ECABU_c43070 | -
Lysophospholipase L2 (2-acylglycerophosphoethanolamine, n-C16:1) | 2-Acyl-sn-glycero-3-phosphoethanolamine (n-C16:1) + H2O → sn-Glycero-3-phosphoethanolamine + Hexadecenoate (n-C16:1) + H+ | cytosol | - | ECABU_c43070 | -
Lysophospholipase L2 (2-acylglycerophosphoethanolamine, n-C18:0) | H2O + 2-Acyl-sn-glycero-3-phosphoethanolamine (n-C18:0) → sn-Glycero-3-phosphoethanolamine + octadecanoate (n-C18:0) + H+ | cytosol | 3.1.1.5 | ECABU_c43070 | -
Lysophospholipase L2 (2-acylglycerophosphoethanolamine, n-C18:1) | H2O + 2-Acyl-sn-glycero-3-phosphoethanolamine (n-C18:1) → sn-Glycero-3-phosphoethanolamine + H+ + octadecenoate (n-C18:1) | cytosol | - | ECABU_c43070 | -
Lysophospholipase L2 (2-acylglycerophosphoglycerol, n-C12:0) | H2O + 2-Acyl-sn-glycero-3-phosphoglycerol (n-C12:0) → Glycerophosphoglycerol + H+ + Dodecanoate (n-C12:0) | cytosol | - | ECABU_c43070 | -
Lysophospholipase L2 (2-acylglycerophosphoglycerol, n-C14:0) | H2O + 2-Acyl-sn-glycero-3-phosphoglycerol (n-C14:0) → Glycerophosphoglycerol + H+ + tetradecanoate (n-C14:0) | cytosol | - | ECABU_c43070 | -
Lysophospholipase L2 (2-acylglycerophosphoglycerol, n-C14:1) | 2-Acyl-sn-glycero-3-phosphoglycerol (n-C14:1) + H2O → Glycerophosphoglycerol + H+ + tetradecenoate (n-C14:1) | cytosol | - | ECABU_c43070 | -
Lysophospholipase L2 (2-acylglycerophosphoglycerol, n-C16:0) | H2O + 2-Acyl-sn-glycero-3-phosphoglycerol (n-C16:0) → Hexadecanoate (n-C16:0) + Glycerophosphoglycerol + H+ | cytosol | - | ECABU_c43070 | -
Lysophospholipase L2 (2-acylglycerophosphoglycerol, n-C16:1) | H2O + 2-Acyl-sn-glycero-3-phosphoglycerol (n-C16:1) → Glycerophosphoglycerol + H+ + Hexadecenoate (n-C16:1) | cytosol | - | ECABU_c43070 | -
Lysophospholipase L2 (2-acylglycerophosphoglycerol, n-C18:0) | H2O + 2-Acyl-sn-glycero-3-phosphoglycerol (n-C18:0) → octadecanoate (n-C18:0) + Glycerophosphoglycerol + H+ | cytosol | - | ECABU_c43070 | -
Lysophospholipase L2 (2-acylglycerophosphoglycerol, n-C18:1) | H2O + 2-Acyl-sn-glycero-3-phosphoglycerol (n-C18:1) → Glycerophosphoglycerol + H+ + octadecenoate (n-C18:1) | cytosol | - | ECABU_c43070 | -
Phosphatidylglycerol phosphate phosphatase (periplasm, n-C14:0) | H2O + Phosphatidylglycerophosphate (didodecanoyl, n-C12:0) → Phosphate + Phosphatidylglycerol (didodecanoyl, n-C12:0) | periplasm | 3.1.3.27 | ECABU_c04960 or ECABU_c15610 | -
Cardiolipin synthase (periplasmic, n-C12:0) | 2 Phosphatidylglycerol (didodecanoyl, n-C12:0) ⇌ cardiolipin (tetradodecanoyl, n-C12:0) + Glycerol | periplasm | - | ECABU_c08310 or ECABU_c15300 | -
Cardiolipin hydrolase (periplasm, n-C12:0) | cardiolipin (tetradodecanoyl, n-C12:0) + H2O → 1,2-didodecanoyl-sn-glycerol 3-phosphate + H+ + Phosphatidylglycerol (didodecanoyl, n-C12:0) | periplasm | - | - | -
Phosphatidate phosphatase (periplasmic, n-C12:0) | H2O + 1,2-didodecanoyl-sn-glycerol 3-phosphate → 1,2-Diacyl-sn-glycerol (didodecanoyl, n-C12:0) + Phosphate | periplasm | - | ECABU_c15610 | -
Phospholipase A1 (phosphatidate, n-C12:0) (periplasm) | 1,2-didodecanoyl-sn-glycerol 3-phosphate + H2O → Dodecanoate (n-C12:0) + 2-dodecanoyl-sn-glycerol 3-phosphate | periplasm | 3.1.1.32 | ECABU_c43030 | -
Phospholipase A2 (phosphatidate, n-C12:0) (periplasm) | 1,2-didodecanoyl-sn-glycerol 3-phosphate + H2O → Dodecanoate (n-C12:0) + 1-dodecanoyl-sn-glycerol 3-phosphate + H+ | periplasm | 3.1.1.4 | ECABU_c43030 | -
Lysophospholipase L1 (2-acylglycerophosphotidate, n-C12:0) (periplasm) | H2O + 1-dodecanoyl-sn-glycerol 3-phosphate → Dodecanoate (n-C12:0) + H+ + Glycerol 3-phosphate | periplasm | 3.1.1.5 | ECABU_c05810 | -
Phospholipase A1 (phosphatidylglycerol, n-C12:0) (periplasm) | H2O + Phosphatidylglycerol (didodecanoyl, n-C12:0) → 2-Acyl-sn-glycero-3-phosphoglycerol (n-C12:0) + Dodecanoate (n-C12:0) + H+ | periplasm | - | ECABU_c43030 | -
Phospholipase A2 (phosphatidylglycerol, n-C12:0) (periplasm) | H2O + Phosphatidylglycerol (didodecanoyl, n-C12:0) → 1-Acyl-sn-glycero-3-phosphoglycerol (n-C12:0) + Dodecanoate (n-C12:0) + H+ | periplasm | - | ECABU_c43030 | -
Lysophospholipase L1 (2-acylglycerophosphoglycerol, n-C12:0) (periplasm) | 1-Acyl-sn-glycero-3-phosphoglycerol (n-C12:0) + H2O → Dodecanoate (n-C12:0) + Glycerophosphoglycerol + H+ | periplasm | - | ECABU_c05810 | -
Glycerophosphodiester phosphodiesterase (Glycerophosphoglycerol) | H2O + Glycerophosphoglycerol → H+ + Glycerol + Glycerol 3-phosphate | periplasm | 3.1.4.46 | ECABU_c25730 | -
Cardiolipin synthase (periplasmic, n-C14:0) | 2 Phosphatidylglycerol (ditetradecanoyl, n-C14:0) ⇌ Glycerol + cardiolipin (tetratetradecanoyl, n-C14:0) | periplasm | - | ECABU_c15300 or ECABU_c08310 | -
Cardiolipin hydrolase (periplasm, n-C14:0) | H2O + cardiolipin (tetratetradecanoyl, n-C14:0) → Phosphatidylglycerol (ditetradecanoyl, n-C14:0) + H+ + 1,2-ditetradecanoyl-sn-glycerol 3-phosphate | periplasm | - | - | -
Phosphatidate phosphatase (periplasmic, n-C14:0) | H2O + 1,2-ditetradecanoyl-sn-glycerol 3-phosphate → 1,2-Diacyl-sn-glycerol (ditetradecanoyl, n-C14:0) + Phosphate | periplasm | - | ECABU_c15610 | -
Phospholipase A1 (phosphatidate, n-C14:0) (periplasm) | H2O + 1,2-ditetradecanoyl-sn-glycerol 3-phosphate → tetradecanoate (n-C14:0) + 2-tetradecanoyl-sn-glycerol 3-phosphate | periplasm | 3.1.1.32 | ECABU_c43030 | -
Phospholipase A2 (phosphatidate, n-C14:0) (periplasm) | 1,2-ditetradecanoyl-sn-glycerol 3-phosphate + H2O → H+ + 1-tetradecanoyl-sn-glycerol 3-phosphate + tetradecanoate (n-C14:0) | periplasm | 3.1.1.4 | ECABU_c43030 | -
Lysophospholipase L1 (2-acylglycerophosphotidate, n-C14:0) (periplasm) | H2O + 1-tetradecanoyl-sn-glycerol 3-phosphate → Glycerol 3-phosphate + H+ + tetradecanoate (n-C14:0) | periplasm | 3.1.1.5 | ECABU_c05810 | -
Phospholipase A1 (phosphatidylglycerol, n-C14:0) (periplasm) | Phosphatidylglycerol (ditetradecanoyl, n-C14:0) + H2O → H+ + tetradecanoate (n-C14:0) + 2-Acyl-sn-glycero-3-phosphoglycerol (n-C14:0) | periplasm | - | ECABU_c43030 | -
Phospholipase A2 (phosphatidylglycerol, n-C14:0) (periplasm) | Phosphatidylglycerol (ditetradecanoyl, n-C14:0) + H2O → 1-Acyl-sn-glycero-3-phosphoglycerol (n-C14:0) + H+ + tetradecanoate (n-C14:0) | periplasm | - | ECABU_c43030 | -
Lysophospholipase L1 (2-acylglycerophosphoglycerol, n-C14:0) (periplasm) | 1-Acyl-sn-glycero-3-phosphoglycerol (n-C14:0) + H2O → Glycerophosphoglycerol + H+ + tetradecanoate (n-C14:0) | periplasm | - | ECABU_c05810 | -
Cardiolipin synthase (periplasmic, n-C14:1) | 2 Phosphatidylglycerol (ditetradec-7-enoyl, n-C14:1) ⇌ cardiolipin (tetratetradec-7-enoyl, n-C14:1) + Glycerol | periplasm | - | ECABU_c08310 or ECABU_c15300 | -
Cardiolipin hydrolase (periplasm, n-C14:1) | H2O + cardiolipin (tetratetradec-7-enoyl, n-C14:1) → 1,2-ditetradec-7-enoyl-sn-glycerol 3-phosphate + H+ + Phosphatidylglycerol (ditetradec-7-enoyl, n-C14:1) | periplasm | - | - | -
Phosphatidate phosphatase (periplasmic, n-C14:1) | H2O + 1,2-ditetradec-7-enoyl-sn-glycerol 3-phosphate → 1,2-Diacyl-sn-glycerol (ditetradec-7-enoyl, n-C14:1) + Phosphate | periplasm | - | ECABU_c15610 | -
Phospholipase A1 (phosphatidate, n-C14:1) (periplasm) | 1,2-ditetradec-7-enoyl-sn-glycerol 3-phosphate + H2O → 2-tetradec-7-enoyl-sn-glycerol 3-phosphate + tetradecenoate (n-C14:1) | periplasm | 3.1.1.32 | ECABU_c43030 | -
Phospholipase A2 (phosphatidate, n-C14:1) (periplasm) | H2O + 1,2-ditetradec-7-enoyl-sn-glycerol 3-phosphate → 1-tetradec-7-enoyl-sn-glycerol 3-phosphate + tetradecenoate (n-C14:1) + H+ | periplasm | 3.1.1.4 | ECABU_c43030 | -
Lysophospholipase L1 (2-acylglycerophosphotidate, n-C14:1) (periplasm) | 1-tetradec-7-enoyl-sn-glycerol 3-phosphate + H2O → tetradecenoate (n-C14:1) + H+ + Glycerol 3-phosphate | periplasm | 3.1.1.5 | ECABU_c05810 | -
Phospholipase A1 (phosphatidylglycerol, n-C14:1) (periplasm) | H2O + Phosphatidylglycerol (ditetradec-7-enoyl, n-C14:1) → tetradecenoate (n-C14:1) + 2-Acyl-sn-glycero-3-phosphoglycerol (n-C14:1) + H+ | periplasm | - | ECABU_c43030 | -
Phospholipase A2 (phosphatidylglycerol, n-C14:1) (periplasm) | H2O + Phosphatidylglycerol (ditetradec-7-enoyl, n-C14:1) → H+ + tetradecenoate (n-C14:1) + 1-Acyl-sn-glycero-3-phosphoglycerol (n-C14:1) | periplasm | - | ECABU_c43030 | -
Lysophospholipase L1 (2-acylglycerophosphoglycerol, n-C14:1) (periplasm) | H2O + 1-Acyl-sn-glycero-3-phosphoglycerol (n-C14:1) → Glycerophosphoglycerol + tetradecenoate (n-C14:1) + H+ | periplasm | - | ECABU_c05810 | -
Cardiolipin synthase (periplasmic, n-C16:0) | 2 Phosphatidylglycerol (dihexadecanoyl, n-C16:0) ⇌ Glycerol + cardiolipin (tetrahexadecanoyl, n-C16:0) | periplasm | - | ECABU_c08310 or ECABU_c15300 | -
Cardiolipin hydrolase (periplasm, n-C16:0) | H2O + cardiolipin (tetrahexadecanoyl, n-C16:0) → 1,2-dihexadecanoyl-sn-glycerol 3-phosphate + H+ + Phosphatidylglycerol (dihexadecanoyl, n-C16:0) | periplasm | - | - | -
Phosphatidate phosphatase (periplasmic, n-C16:0) | 1,2-dihexadecanoyl-sn-glycerol 3-phosphate + H2O → 1,2-Diacyl-sn-glycerol (dihexadecanoyl, n-C16:0) + Phosphate | periplasm | 3.1.3.4 | ECABU_c15610 | -
Phospholipase A1 (phosphatidate, n-C16:0) (periplasm) | 1,2-dihexadecanoyl-sn-glycerol 3-phosphate + H2O → 2-hexadecanoyl-sn-glycerol 3-phosphate + Hexadecanoate (n-C16:0) | periplasm | 3.1.1.32 | ECABU_c43030 | -
Phospholipase A2 (phosphatidate, n-C16:0) (periplasm) | 1,2-dihexadecanoyl-sn-glycerol 3-phosphate + H2O → Hexadecanoate (n-C16:0) + 1-hexadecanoyl-sn-glycerol 3-phosphate + H+ | periplasm | 3.1.1.4 | ECABU_c43030 | -
Lysophospholipase L1 (2-acylglycerophosphotidate, n-C16:0) (periplasm) | H2O + 1-hexadecanoyl-sn-glycerol 3-phosphate → H+ + Hexadecanoate (n-C16:0) + Glycerol 3-phosphate | periplasm | 3.1.1.5 | ECABU_c05810 | -
Phospholipase A1 (phosphatidylglycerol, n-C16:0) (periplasm) | H2O + Phosphatidylglycerol (dihexadecanoyl, n-C16:0) → 2-Acyl-sn-glycero-3-phosphoglycerol (n-C16:0) + H+ + Hexadecanoate (n-C16:0) | periplasm | - | ECABU_c43030 | -
Phospholipase A2 (phosphatidylglycerol, n-C16:0) (periplasm) | H2O + Phosphatidylglycerol (dihexadecanoyl, n-C16:0) → 1-Acyl-sn-glycero-3-phosphoglycerol (n-C16:0) + H+ + Hexadecanoate (n-C16:0) | periplasm | - | ECABU_c43030 | -
Lysophospholipase L1 (2-acylglycerophosphoglycerol, n-C16:0) (periplasm) | H2O + 1-Acyl-sn-glycero-3-phosphoglycerol (n-C16:0) → Hexadecanoate (n-C16:0) + Glycerophosphoglycerol + H+ | periplasm | - | ECABU_c05810 | -
Cardiolipin synthase (periplasmic, n-C16:1) | 2 Phosphatidylglycerol (dihexadec-9-enoyl, n-C16:1) ⇌ cardiolipin (tetrahexadec-9-enoyl, n-C16:1) + Glycerol | periplasm | - | ECABU_c15300 or ECABU_c08310 | -
Cardiolipin hydrolase (periplasm, n-C16:1) | H2O + cardiolipin (tetrahexadec-9-enoyl, n-C16:1) → Phosphatidylglycerol (dihexadec-9-enoyl, n-C16:1) + 1,2-dihexadec-9-enoyl-sn-glycerol 3-phosphate + H+ | periplasm | - | - | -
Phosphatidate phosphatase (periplasmic, n-C16:1) | H2O + 1,2-dihexadec-9-enoyl-sn-glycerol 3-phosphate → 1,2-Diacyl-sn-glycerol (dihexadec-9-enoyl, n-C16:1) + Phosphate | periplasm | - | ECABU_c15610 | -
Phospholipase A1 (phosphatidate, n-C16:1) (periplasm) | H2O + 1,2-dihexadec-9-enoyl-sn-glycerol 3-phosphate → 2-hexadec-9-enoyl-sn-glycerol 3-phosphate + Hexadecenoate (n-C16:1) | periplasm | - | ECABU_c43030 | -
Phospholipase A2 (phosphatidate, n-C16:1) (periplasm) | H2O + 1,2-dihexadec-9-enoyl-sn-glycerol 3-phosphate → Hexadecenoate (n-C16:1) + H+ + 1-hexadec-9-enoyl-sn-glycerol 3-phosphate | periplasm | - | ECABU_c43030 | -
Lysophospholipase L1 (2-acylglycerophosphotidate, n-C16:1) (periplasm) | H2O + 1-hexadec-9-enoyl-sn-glycerol 3-phosphate → Hexadecenoate (n-C16:1) + Glycerol 3-phosphate + H+ | periplasm | - | ECABU_c05810 | -
Phospholipase A1 (phosphatidylglycerol, n-C16:1) (periplasm) | Phosphatidylglycerol (dihexadec-9-enoyl, n-C16:1) + H2O → Hexadecenoate (n-C16:1) + 2-Acyl-sn-glycero-3-phosphoglycerol (n-C16:1) + H+ | periplasm | - | ECABU_c43030 | -
Phospholipase A2 (phosphatidylglycerol, n-C16:1) (periplasm) | Phosphatidylglycerol (dihexadec-9-enoyl, n-C16:1) + H2O → Hexadecenoate (n-C16:1) + 1-Acyl-sn-glycero-3-phosphoglycerol (n-C16:1) + H+ | periplasm | - | ECABU_c43030 | -
Lysophospholipase L1 (2-acylglycerophosphoglycerol, n-C16:1) (periplasm) | 1-Acyl-sn-glycero-3-phosphoglycerol (n-C16:1) + H2O → Hexadecenoate (n-C16:1) + Glycerophosphoglycerol + H+ | periplasm | - | ECABU_c05810 | -
Cardiolipin synthase (periplasmic, n-C18:0) | 2 Phosphatidylglycerol (dioctadecanoyl, n-C18:0) ⇌ Glycerol + cardiolipin (tetraoctadecanoyl, n-C18:0) | periplasm | - | ECABU_c08310 or ECABU_c15300 | -
Cardiolipin hydrolase (periplasm, n-C18:0) | cardiolipin (tetraoctadecanoyl, n-C18:0) + H2O → Phosphatidylglycerol (dioctadecanoyl, n-C18:0) + H+ + 1,2-dioctadecanoyl-sn-glycerol 3-phosphate | periplasm | - | - | -
Phosphatidate phosphatase (periplasmic, n-C18:0) | H2O + 1,2-dioctadecanoyl-sn-glycerol 3-phosphate → 1,2-Diacyl-sn-glycerol (dioctadecanoyl, n-C18:0) + Phosphate | periplasm | - | ECABU_c15610 | -
Phospholipase A1 (phosphatidate, n-C18:0) (periplasm) | 1,2-dioctadecanoyl-sn-glycerol 3-phosphate + H2O → octadecanoate (n-C18:0) + 2-octadecanoyl-sn-glycerol 3-phosphate | periplasm | 3.1.1.32 | ECABU_c43030 | -
Phospholipase A2 (phosphatidate, n-C18:0) (periplasm) | H2O + 1,2-dioctadecanoyl-sn-glycerol 3-phosphate → 1-octadecanoyl-sn-glycerol 3-phosphate + octadecanoate (n-C18:0) + H+ | periplasm | 3.1.1.4 | ECABU_c43030 | -
Lysophospholipase L1 (2-acylglycerophosphotidate, n-C18:0) (periplasm) | 1-octadecanoyl-sn-glycerol 3-phosphate + H2O → H+ + octadecanoate (n-C18:0) + Glycerol 3-phosphate | periplasm | 3.1.1.5 | ECABU_c05810 | -
Phospholipase A1 (phosphatidylglycerol, n-C18:0) (periplasm) | H2O + Phosphatidylglycerol (dioctadecanoyl, n-C18:0) → 2-Acyl-sn-glycero-3-phosphoglycerol (n-C18:0) + octadecanoate (n-C18:0) + H+ | periplasm | - | ECABU_c43030 | -
Phospholipase A2 (phosphatidylglycerol, n-C18:0) (periplasm) | H2O + Phosphatidylglycerol (dioctadecanoyl, n-C18:0) → octadecanoate (n-C18:0) + H+ + 1-Acyl-sn-glycero-3-phosphoglycerol (n-C18:0) | periplasm | - | ECABU_c43030 | -
Lysophospholipase L1 (2-acylglycerophosphoglycerol, n-C18:0) (periplasm) | H2O + 1-Acyl-sn-glycero-3-phosphoglycerol (n-C18:0) → Glycerophosphoglycerol + octadecanoate (n-C18:0) + H+ | periplasm | - | ECABU_c05810 | -
Cardiolipin synthase (periplasmic, n-C18:1) | 2 Phosphatidylglycerol (dioctadec-11-enoyl, n-C18:1) ⇌ Glycerol + cardiolipin (tetraoctadec-11-enoyl, n-C18:1) | periplasm | - | ECABU_c08310 or ECABU_c15300 | -
Cardiolipin hydrolase (periplasm, n-C18:1) | H2O + cardiolipin (tetraoctadec-11-enoyl, n-C18:1) → 1,2-dioctadec-11-enoyl-sn-glycerol 3-phosphate + H+ + Phosphatidylglycerol (dioctadec-11-enoyl, n-C18:1) | periplasm | - | - | -
Phosphatidate phosphatase (periplasmic, n-C18:1) | H2O + 1,2-dioctadec-11-enoyl-sn-glycerol 3-phosphate → 1,2-Diacyl-sn-glycerol (dioctadec-11-enoyl, n-C18:1) + Phosphate | periplasm | - | ECABU_c15610 | -
Phospholipase A1 (phosphatidate, n-C18:1) (periplasm) | 1,2-dioctadec-11-enoyl-sn-glycerol 3-phosphate + H2O → octadecenoate (n-C18:1) + 2-octadec-11-enoyl-sn-glycerol 3-phosphate | periplasm | - | ECABU_c43030 | -
Phospholipase A2 (phosphatidate, n-C18:1) (periplasm) | H2O + 1,2-dioctadec-11-enoyl-sn-glycerol 3-phosphate → octadecenoate (n-C18:1) + H+ + 1-octadec-11-enoyl-sn-glycerol 3-phosphate | periplasm | - | ECABU_c43030 | -
Lysophospholipase L1 (2-acylglycerophosphotidate, n-C18:1) (periplasm) | H2O + 1-octadec-11-enoyl-sn-glycerol 3-phosphate → octadecenoate (n-C18:1) + Glycerol 3-phosphate + H+ | periplasm | - | ECABU_c05810 | -
Phospholipase A1 (phosphatidylglycerol, n-C18:1) (periplasm) | Phosphatidylglycerol (dioctadec-11-enoyl, n-C18:1) + H2O → octadecenoate (n-C18:1) + H+ + 2-Acyl-sn-glycero-3-phosphoglycerol (n-C18:1) | periplasm | - | ECABU_c43030 | -
Phospholipase A2 (phosphatidylglycerol, n-C18:1) (periplasm) | H2O + Phosphatidylglycerol (dioctadec-11-enoyl, n-C18:1) → octadecenoate (n-C18:1) + H+ + 1-Acyl-sn-glycero-3-phosphoglycerol (n-C18:1) | periplasm | - | ECABU_c43030 | -
Lysophospholipase L1 (2-acylglycerophosphoglycerol, n-C18:1) (periplasm) | H2O + 1-Acyl-sn-glycero-3-phosphoglycerol (n-C18:1) → octadecenoate (n-C18:1) + H+ + Glycerophosphoglycerol | periplasm | - | ECABU_c05810 | -
Phosphatidylglycerol phosphate phosphatase (periplasm, n-C14:0) | H2O + Phosphatidylglycerophosphate (ditetradecanoyl, n-C14:0) → Phosphatidylglycerol (ditetradecanoyl, n-C14:0) + Phosphate | periplasm | - | ECABU_c04960 or ECABU_c15610 | -
Phosphatidylglycerol phosphate phosphatase (periplasm, n-C14:1) | H2O + Phosphatidylglycerophosphate (ditetradec-7-enoyl, n-C14:1) → Phosphatidylglycerol (ditetradec-7-enoyl, n-C14:1) + Phosphate | periplasm | - | ECABU_c04960 or ECABU_c15610 | -
Phosphatidylglycerol phosphate phosphatase (periplasm, n-C16:0) | H2O + Phosphatidylglycerophosphate (dihexadecanoyl, n-C16:0) → Phosphate + Phosphatidylglycerol (dihexadecanoyl, n-C16:0) | periplasm | 3.1.3.27 | ECABU_c04960 or ECABU_c15610 | -
Phosphatidylglycerol phosphate phosphatase (periplasm, n-C16:1) | H2O + Phosphatidylglycerophosphate (dihexadec-9-enoyl, n-C16:1) → Phosphate + Phosphatidylglycerol (dihexadec-9-enoyl, n-C16:1) | periplasm | 3.1.3.27 | ECABU_c04960 or ECABU_c15610 | -
Phosphatidylglycerol phosphate phosphatase (periplasm, n-C18:0) | Phosphatidylglycerophosphate (dioctadecanoyl, n-C18:0) + H2O → Phosphatidylglycerol (dioctadecanoyl, n-C18:0) + Phosphate | periplasm | 3.1.3.27 | ECABU_c04960 or ECABU_c15610 | -
Phosphatidylglycerol phosphate phosphatase (periplasm, n-C18:1) | H2O + Phosphatidylglycerophosphate (dioctadec-11-enoyl, n-C18:1) → Phosphate + Phosphatidylglycerol (dioctadec-11-enoyl, n-C18:1) | periplasm | 3.1.3.27 | ECABU_c04960 or ECABU_c15610 | -
Phospholipase A1 (phosphatidylethanolamine, n-C12:0) (periplasm) | phosphatidylethanolamine (didodecanoyl, n-C12:0) + H2O → Dodecanoate (n-C12:0) + H+ + 2-Acyl-sn-glycero-3-phosphoethanolamine (n-C12:0) | periplasm | - | ECABU_c43030 | -
Phospholipase A1 (phosphatidylethanolamine, n-C14:0) (periplasm) | H2O + phosphatidylethanolamine (ditetradecanoyl, n-C14:0) → 2-Acyl-sn-glycero-3-phosphoethanolamine (n-C14:0) + tetradecanoate (n-C14:0) + H+ | periplasm | - | ECABU_c43030 | -
Phospholipase A1 (phosphatidylethanolamine, n-C14:1) (periplasm) | H2O + phosphatidylethanolamine (ditetradec-7-enoyl, n-C14:1) → tetradecenoate (n-C14:1) + H+ + 2-Acyl-sn-glycero-3-phosphoethanolamine (n-C14:1) | periplasm | - | ECABU_c43030 | -
Phospholipase A1 (phosphatidylethanolamine, n-C16:0) (periplasm) | H2O + phosphatidylethanolamine (dihexadecanoyl, n-C16:0) → Hexadecanoate (n-C16:0) + H+ + 2-Acyl-sn-glycero-3-phosphoethanolamine (n-C16:0) | periplasm | 3.1.1.32 | ECABU_c43030 | -
Phospholipase A1 (phosphatidylethanolamine, n-C16:1) (periplasm) | phosphatidylethanolamine (dihexadec-9enoyl, n-C16:1) + H2O → Hexadecenoate (n-C16:1) + 2-Acyl-sn-glycero-3-phosphoethanolamine (n-C16:1) + H+ | periplasm | - | ECABU_c43030 | -
Phospholipase A1 (phosphatidylethanolamine, n-C18:0) (periplasm) | H2O + phosphatidylethanolamine (dioctadecanoyl, n-C18:0) → octadecanoate (n-C18:0) + H+ + 2-Acyl-sn-glycero-3-phosphoethanolamine (n-C18:0) | periplasm | 3.1.1.32 | ECABU_c43030 | -
Phospholipase A1 (phosphatidylethanolamine, n-C18:1) (periplasm) | phosphatidylethanolamine (dioctadec-11-enoyl, n-C18:1) + H2O → octadecenoate (n-C18:1) + 2-Acyl-sn-glycero-3-phosphoethanolamine (n-C18:1) + H+ | periplasm | - | ECABU_c43030 | -
Phospholipase A2 (phosphatidylethanolamine, n-C12:0) (periplasm) | phosphatidylethanolamine (didodecanoyl, n-C12:0) + H2O → Dodecanoate (n-C12:0) + 1-Acyl-sn-glycero-3-phosphoethanolamine (n-C12:0) + H+ | periplasm | - | ECABU_c43030 | -
Lysophospholipase L1 (2-acylglycerophosphoethanolamine, n-C12:0) (periplasm) | 1-Acyl-sn-glycero-3-phosphoethanolamine (n-C12:0) + H2O → H+ + Dodecanoate (n-C12:0) + sn-Glycero-3-phosphoethanolamine | periplasm | - | ECABU_c05810 | -
Glycerophosphodiester phosphodiesterase (Glycerophosphoethanolamine) | H2O + sn-Glycero-3-phosphoethanolamine → Ethanolamine + Glycerol 3-phosphate + H+ | periplasm | 3.1.4.2, 3.1.4.46 | ECABU_c25730 | -
Phospholipase A2 (phosphatidylethanolamine, n-C14:0) (periplasm) | phosphatidylethanolamine (ditetradecanoyl, n-C14:0) + H2O → 1-Acyl-sn-glycero-3-phosphoethanolamine (n-C14:0) + H+ + tetradecanoate (n-C14:0) | periplasm | - | ECABU_c43030 | -
Lysophospholipase L1 (2-acylglycerophosphoethanolamine, n-C14:0) (periplasm) | H2O + 1-Acyl-sn-glycero-3-phosphoethanolamine (n-C14:0) → tetradecanoate (n-C14:0) + H+ + sn-Glycero-3-phosphoethanolamine | periplasm | - | ECABU_c05810 | -
Phospholipase A2 (phosphatidylethanolamine, n-C14:1) (periplasm) | H2O + phosphatidylethanolamine (ditetradec-7-enoyl, n-C14:1) → 1-Acyl-sn-glycero-3-phosphoethanolamine (n-C14:1) + H+ + tetradecenoate (n-C14:1) | periplasm | - | ECABU_c43030 | -
Lysophospholipase L1 (2-acylglycerophosphoethanolamine, n-C14:1) (periplasm) | H2O + 1-Acyl-sn-glycero-3-phosphoethanolamine (n-C14:1) → sn-Glycero-3-phosphoethanolamine + tetradecenoate (n-C14:1) + H+ | periplasm | - | ECABU_c05810 | -
Phospholipase A2 (phosphatidylethanolamine, n-C16:0) (periplasm) | H2O + phosphatidylethanolamine (dihexadecanoyl, n-C16:0) → Hexadecanoate (n-C16:0) + 1-Acyl-sn-glycero-3-phosphoethanolamine (n-C16:0) + H+ | periplasm | - | ECABU_c43030 | -
Lysophospholipase L1 (2-acylglycerophosphoethanolamine, n-C16:0) (periplasm) | H2O + 1-Acyl-sn-glycero-3-phosphoethanolamine (n-C16:0) → H+ + sn-Glycero-3-phosphoethanolamine + Hexadecanoate (n-C16:0) | periplasm | - | ECABU_c05810 | -
Phospholipase A2 (phosphatidylethanolamine, n-C16:1) (periplasm) | phosphatidylethanolamine (dihexadec-9enoyl, n-C16:1) + H2O → Hexadecenoate (n-C16:1) + 1-Acyl-sn-glycero-3-phosphoethanolamine (n-C16:1) + H+ | periplasm | - | ECABU_c43030 | -
Lysophospholipase L1 (2-acylglycerophosphoethanolamine, n-C16:1) (periplasm) | 1-Acyl-sn-glycero-3-phosphoethanolamine (n-C16:1) + H2O → H+ + sn-Glycero-3-phosphoethanolamine + Hexadecenoate (n-C16:1) | periplasm | - | ECABU_c05810 | -
Phospholipase A2 (phosphatidylethanolamine, n-C18:0) (periplasm) | H2O + phosphatidylethanolamine (dioctadecanoyl, n-C18:0) → octadecanoate (n-C18:0) + 1-Acyl-sn-glycero-3-phosphoethanolamine (n-C18:0) + H+ | periplasm | - | ECABU_c43030 | -
Lysophospholipase L1 (2-acylglycerophosphoethanolamine, n-C18:0) (periplasm) | H2O + 1-Acyl-sn-glycero-3-phosphoethanolamine (n-C18:0) → octadecanoate (n-C18:0) + H+ + sn-Glycero-3-phosphoethanolamine | periplasm | - | ECABU_c05810 | -
Phospholipase A2 (phosphatidylethanolamine, n-C18:1) (periplasm) | phosphatidylethanolamine (dioctadec-11-enoyl, n-C18:1) + H2O → octadecenoate (n-C18:1) + 1-Acyl-sn-glycero-3-phosphoethanolamine (n-C18:1) + H+ | periplasm | - | ECABU_c43030 | -
Lysophospholipase L1 (2-acylglycerophosphoethanolamine, n-C18:1) (periplasm) | H2O + 1-Acyl-sn-glycero-3-phosphoethanolamine (n-C18:1) → octadecenoate (n-C18:1) + H+ + sn-Glycero-3-phosphoethanolamine | periplasm | - | ECABU_c05810 | -

Subsystem: Glycerophospholipid Metabolism